Transport in Escherichia coli str. K-12 substr. MG1655 (part 3 of 4)
Subsystem of eciML1515_batch (ecModels, model), a genome-scale metabolic model of Escherichia coli str. K-12 substr. MG1655. It holds 488 reactions and 215 genes.
The model file names no subsystems; reactions are grouped by the subsystem or pathway that their identifiers have in BiGG, VMH, KEGG or MetaCyc, so a group may be only a fragment of its pathway.

- 3.9683e-06 prot_P0ABG4 [cytosol] + 3.9683e-06 prot_P0AF16 [cytosol] + 3.9683e-06 prot_P02919 [cytosol] + pmet_MPTG2 [periplasm] → H+ [cytosol] + Undecaprenyl diphosphate [cytosol] + Three linked disacharide pentapeptide murein units (uncrosslinked, middle of chain) [periplasm]. Murein polymerizing transglycosylase 2 (three linked units) (No1), encoded by mrcB [b0149] and murJ [b1069] and ftsW [b0089].
- 3.9683e-06 prot_P0ABG4 [cytosol] + 3.9683e-06 prot_P0AF16 [cytosol] + 3.9683e-06 prot_P46022 [cytosol] + pmet_MPTG2 [periplasm] → H+ [cytosol] + Undecaprenyl diphosphate [cytosol] + Three linked disacharide pentapeptide murein units (uncrosslinked, middle of chain) [periplasm]. Murein polymerizing transglycosylase 2 (three linked units) (No2), encoded by murJ [b1069] and ftsW [b0089] and mtgA [b3208].
- 3.9683e-06 prot_P0ABG4 [cytosol] + 3.9683e-06 prot_P0AF16 [cytosol] + 3.9683e-06 prot_P02918 [cytosol] + pmet_MPTG2 [periplasm] → H+ [cytosol] + Undecaprenyl diphosphate [cytosol] + Three linked disacharide pentapeptide murein units (uncrosslinked, middle of chain) [periplasm]. Murein polymerizing transglycosylase 2 (three linked units) (No3), encoded by mrcA [b3396] and murJ [b1069] and ftsW [b0089].
- 3.9683e-06 prot_P0ABG4 [cytosol] + 3.9683e-06 prot_P0AF16 [cytosol] + 3.9683e-06 prot_P76577 [cytosol] + pmet_MPTG2 [periplasm] → H+ [cytosol] + Undecaprenyl diphosphate [cytosol] + Three linked disacharide pentapeptide murein units (uncrosslinked, middle of chain) [periplasm]. Murein polymerizing transglycosylase 2 (three linked units) (No4), encoded by pbpC [b2519] and murJ [b1069] and ftsW [b0089].
- pmet_MPTG [cytosol] + 3.9683e-06 prot_P0ABG4 [cytosol] + 3.9683e-06 prot_P0AF16 [cytosol] + 3.9683e-06 prot_P02918 [cytosol] → 2 H+ [cytosol] + Two linked disacharide pentapeptide murein units (uncrosslinked, middle of chain) [periplasm] + 2 Undecaprenyl diphosphate [cytosol]. Murein polymerizing transglycosylase (No2), encoded by mrcA [b3396] and murJ [b1069] and ftsW [b0089].
- pmet_MPTG [cytosol] + 3.9683e-06 prot_P0ABG4 [cytosol] + 3.9683e-06 prot_P0AF16 [cytosol] + 3.9683e-06 prot_P76577 [cytosol] → 2 H+ [cytosol] + Two linked disacharide pentapeptide murein units (uncrosslinked, middle of chain) [periplasm] + 2 Undecaprenyl diphosphate [cytosol]. Murein polymerizing transglycosylase (No3), encoded by pbpC [b2519] and murJ [b1069] and ftsW [b0089].
- pmet_MPTG [cytosol] + 3.9683e-06 prot_P0ABG4 [cytosol] + 3.9683e-06 prot_P0AF16 [cytosol] + 3.9683e-06 prot_P02919 [cytosol] → 2 H+ [cytosol] + Two linked disacharide pentapeptide murein units (uncrosslinked, middle of chain) [periplasm] + 2 Undecaprenyl diphosphate [cytosol]. Murein polymerizing transglycosylase (No4), encoded by mrcB [b0149] and murJ [b1069] and ftsW [b0089].
- 0.00010288 prot_P02918 [cytosol] + pmet_MCTP1App [periplasm] + 0.00010288 prot_P0AD65 [cytosol] + 0.00010288 prot_P0AD68 [cytosol] → Two disacharide linked murein units, pentapeptide crosslinked tetrapeptide (A2pm->D-ala) (middle of chain) [periplasm] + D-Alanine [periplasm]. Murein crosslinking transpeptidase 1A:(A2pm->D-ala) (periplasm) (No1), encoded by mrdA [b0635] and ftsI [b0084] and mrcA [b3396].
- 0.00010288 prot_P02919 [cytosol] + pmet_MCTP1App [periplasm] + 0.00010288 prot_P0AD65 [cytosol] + 0.00010288 prot_P0AD68 [cytosol] → Two disacharide linked murein units, pentapeptide crosslinked tetrapeptide (A2pm->D-ala) (middle of chain) [periplasm] + D-Alanine [periplasm]. Murein crosslinking transpeptidase 1A:(A2pm->D-ala) (periplasm) (No2), encoded by mrdA [b0635] and ftsI [b0084] and mrcB [b0149].
- 0.00010288 prot_P02918 [cytosol] + 0.00010288 prot_P0AD65 [cytosol] + 0.00010288 prot_P0AD68 [cytosol] + pmet_MCTP2App [periplasm] → Three disacharide linked murein units (pentapeptide crosslinked tetrapeptide (A2pm->D-ala) tetrapeptide corsslinked tetrapeptide (A2pm->D-ala)) (middle of chain) [periplasm] + 2 D-Alanine [periplasm]. Murein crosslinking transpeptidase 1A:(A2pm->D-ala) (periplasm) (No1), encoded by mrdA [b0635] and ftsI [b0084] and mrcA [b3396].
- 0.00010288 prot_P02919 [cytosol] + 0.00010288 prot_P0AD65 [cytosol] + 0.00010288 prot_P0AD68 [cytosol] + pmet_MCTP2App [periplasm] → Three disacharide linked murein units (pentapeptide crosslinked tetrapeptide (A2pm->D-ala) tetrapeptide corsslinked tetrapeptide (A2pm->D-ala)) (middle of chain) [periplasm] + 2 D-Alanine [periplasm]. Murein crosslinking transpeptidase 1A:(A2pm->D-ala) (periplasm) (No2), encoded by mrdA [b0635] and ftsI [b0084] and mrcB [b0149].
- pmet_MCTP1Bpp [periplasm] + 2.9804e-08 prot_P76193 [cytosol] → D-Alanyl-D-alanine [periplasm] + Two disacharide linked murein units, pentapeptide corsslinked tripeptide (A2pm->A2pm) (middle of chain) [periplasm]. Murein crosslinking transpeptidase 1B:(A2pm->A2pm) (periplasm) (No1), encoded by ldtE [b1678].
- H2O [periplasm] + Two disacharide linked murein units, pentapeptide corsslinked tripeptide (A2pm->A2pm) (middle of chain) [periplasm] + 2.2222e-05 prot_P0C0T5 [cytosol] → Two linked disacharide pentapeptide and tripeptide murein units (uncrosslinked, middle of chain) [periplasm]. Murein L,D-endopeptidase (murein5px3p) (periplasm) (No1), encoded by mepA [b2328].
- pmet_MCTP1Bpp [periplasm] + 2.9804e-08 prot_P22525 [cytosol] → D-Alanyl-D-alanine [periplasm] + Two disacharide linked murein units, pentapeptide corsslinked tripeptide (A2pm->A2pm) (middle of chain) [periplasm]. Murein crosslinking transpeptidase 1B:(A2pm->A2pm) (periplasm) (No2), encoded by ldtD [b0925].
- ATP [cytosol] + H2O [cytosol] + KDO(2)-lipid IV(A) [cytosol] + 9.7466e-07 prot_P60752 [cytosol] → H+ [cytosol] + ADP [cytosol] + Phosphate [cytosol] + KDO(2)-lipid IV(A) [periplasm]. KDO(2)-lipid IV A transport via ABC system (periplasm) (No1), encoded by msbA [b0914].
- Protein disulfide isomerase II (oxidized) [periplasm] + 2 Reduced glutathione [periplasm] + 0.01634 prot_P0AEG6 [cytosol] → Protein disulfide isomerase II (reduced) [periplasm] + Oxidized glutathione [periplasm]. DsbC:glutathione thiotransferase (No1), encoded by dsbC [b2893].
- ATP [cytosol] + H2O [cytosol] + Core oligosaccharide lipid A [cytosol] + 9.7466e-07 prot_P60752 [cytosol] → H+ [cytosol] + ADP [cytosol] + Phosphate [cytosol] + Core oligosaccharide lipid A [periplasm]. Core oligosaccharide lipid A transport via ABC system (periplasm) (No1), encoded by msbA [b0914].
- Core oligosaccharide lipid A [periplasm] + Undecaprenyl phosphate-4-amino-4-deoxy-L-arabinose [periplasm] + 4.4803e-08 prot_P76473 [cytosol] → 4-Amino-4-deoxy-L-arabinose modified core oligosaccharide lipid A [periplasm] + Undecaprenyl phosphate [periplasm]. 4-amino-4-deoxy-L-arabinotransferase (LPS lipid A modification, periplasmic face of membrane)) (No1), encoded by arnT [b2257].
- H2O [periplasm] + Reduced glutathione [periplasm] + 0.00044803 prot_P18956 [cytosol] → Cys Gly [periplasm] + L-Glutamate [periplasm]. Glutathione hydralase (periplasmic) (No1), encoded by ggt [b3447].
- 1.2513e-07 prot_P0AEB2 [cytosol] + pmet_MDDCP2pp [periplasm] → D-Alanine [periplasm] + Three disacharide linked murein units (tetrapeptide crosslinked tetrapeptide (A2pm->D-ala) & tetrapeptide corsslinked tetrapeptide (A2pm->D-ala)) (middle of chain) [periplasm]. Murein D,D-carboxypeptidase (murein5px4px4p) (periplasm) (No1), encoded by dacA [b0632].
- 2.4582e-08 prot_P24228 [cytosol] + pmet_MDDCP2pp [periplasm] → D-Alanine [periplasm] + Three disacharide linked murein units (tetrapeptide crosslinked tetrapeptide (A2pm->D-ala) & tetrapeptide corsslinked tetrapeptide (A2pm->D-ala)) (middle of chain) [periplasm]. Murein D,D-carboxypeptidase (murein5px4px4p) (periplasm) (No2), encoded by dacB [b3182].
- 0.00010288 prot_P08506 [cytosol] + pmet_MDDCP2pp [periplasm] → D-Alanine [periplasm] + Three disacharide linked murein units (tetrapeptide crosslinked tetrapeptide (A2pm->D-ala) & tetrapeptide corsslinked tetrapeptide (A2pm->D-ala)) (middle of chain) [periplasm]. Murein D,D-carboxypeptidase (murein5px4px4p) (periplasm) (No3), encoded by dacC [b0839].
- 0.00010288 prot_P33013 [cytosol] + pmet_MDDCP2pp [periplasm] → D-Alanine [periplasm] + Three disacharide linked murein units (tetrapeptide crosslinked tetrapeptide (A2pm->D-ala) & tetrapeptide corsslinked tetrapeptide (A2pm->D-ala)) (middle of chain) [periplasm]. Murein D,D-carboxypeptidase (murein5px4px4p) (periplasm) (No4), encoded by dacD [b2010].
- 2.4582e-08 prot_P77619 [cytosol] + pmet_MDDCP2pp [periplasm] → D-Alanine [periplasm] + Three disacharide linked murein units (tetrapeptide crosslinked tetrapeptide (A2pm->D-ala) & tetrapeptide corsslinked tetrapeptide (A2pm->D-ala)) (middle of chain) [periplasm]. Murein D,D-carboxypeptidase (murein5px4px4p) (periplasm) (No5), encoded by yfeW [b2430].
- 2.4582e-08 prot_P0AD70 [cytosol] + pmet_MDDCP2pp [periplasm] → D-Alanine [periplasm] + Three disacharide linked murein units (tetrapeptide crosslinked tetrapeptide (A2pm->D-ala) & tetrapeptide corsslinked tetrapeptide (A2pm->D-ala)) (middle of chain) [periplasm]. Murein D,D-carboxypeptidase (murein5px4px4p) (periplasm) (No6), encoded by ampH [b0376].
- 1.2513e-07 prot_P0AEB2 [cytosol] + pmet_MDDCP3pp [periplasm] → Two linked disacharide pentapeptide and tetrapeptide murein units (uncrosslinked, middle of chain) [periplasm] + D-Alanine [periplasm]. Murein D,D-carboxypeptidase (murein5p5p) (periplasm) (No1), encoded by dacA [b0632].
- 2.4582e-08 prot_P24228 [cytosol] + pmet_MDDCP3pp [periplasm] → Two linked disacharide pentapeptide and tetrapeptide murein units (uncrosslinked, middle of chain) [periplasm] + D-Alanine [periplasm]. Murein D,D-carboxypeptidase (murein5p5p) (periplasm) (No2), encoded by dacB [b3182].
- 0.00010288 prot_P08506 [cytosol] + pmet_MDDCP3pp [periplasm] → Two linked disacharide pentapeptide and tetrapeptide murein units (uncrosslinked, middle of chain) [periplasm] + D-Alanine [periplasm]. Murein D,D-carboxypeptidase (murein5p5p) (periplasm) (No3), encoded by dacC [b0839].
- 0.00010288 prot_P33013 [cytosol] + pmet_MDDCP3pp [periplasm] → Two linked disacharide pentapeptide and tetrapeptide murein units (uncrosslinked, middle of chain) [periplasm] + D-Alanine [periplasm]. Murein D,D-carboxypeptidase (murein5p5p) (periplasm) (No4), encoded by dacD [b2010].
- 2.4582e-08 prot_P77619 [cytosol] + pmet_MDDCP3pp [periplasm] → Two linked disacharide pentapeptide and tetrapeptide murein units (uncrosslinked, middle of chain) [periplasm] + D-Alanine [periplasm]. Murein D,D-carboxypeptidase (murein5p5p) (periplasm) (No5), encoded by yfeW [b2430].
- 2.4582e-08 prot_P0AD70 [cytosol] + pmet_MDDCP3pp [periplasm] → Two linked disacharide pentapeptide and tetrapeptide murein units (uncrosslinked, middle of chain) [periplasm] + D-Alanine [periplasm]. Murein D,D-carboxypeptidase (murein5p5p) (periplasm) (No6), encoded by ampH [b0376].
- pmet_MLDCP2Bpp [periplasm] + 2.9804e-08 prot_P75954 [cytosol] → Two linked disacharide tripeptide murein units (uncrosslinked, middle of chain) [periplasm] + D-Alanine [periplasm]. Murein L,D-carboxypeptidase (murein4p3p) (periplasm) (No1), encoded by ldtC [b1113].
- pmet_MLDCP2Bpp [periplasm] + 2.9804e-08 prot_P0AAX8 [cytosol] → Two linked disacharide tripeptide murein units (uncrosslinked, middle of chain) [periplasm] + D-Alanine [periplasm]. Murein L,D-carboxypeptidase (murein4p3p) (periplasm) (No2), encoded by ldtB [b0819].
- pmet_MLDCP2Bpp [periplasm] + 2.9804e-08 prot_P39176 [cytosol] → Two linked disacharide tripeptide murein units (uncrosslinked, middle of chain) [periplasm] + D-Alanine [periplasm]. Murein L,D-carboxypeptidase (murein4p3p) (periplasm) (No3), encoded by ldtA [b1990].
- 2.9804e-08 prot_P76193 [cytosol] + pmet_MLDCP2Bpp [periplasm] → Two linked disacharide tripeptide murein units (uncrosslinked, middle of chain) [periplasm] + D-Alanine [periplasm]. Murein L,D-carboxypeptidase (murein4p3p) (periplasm) (No4), encoded by ldtE [b1678].
- 2.9804e-08 prot_P22525 [cytosol] + pmet_MLDCP2Bpp [periplasm] → Two linked disacharide tripeptide murein units (uncrosslinked, middle of chain) [periplasm] + D-Alanine [periplasm]. Murein L,D-carboxypeptidase (murein4p3p) (periplasm) (No5), encoded by ldtD [b0925].
- 2.9804e-08 prot_P22525 [cytosol] + pmet_MLDCP1App [periplasm] → Two disacharide linked murein units, tripeptide crosslinked tetrapeptide (A2pm->D-ala) (middle of chain) [periplasm] + D-Alanyl-D-alanine [periplasm]. Murein L,D-carboxypeptidase (murein5px4p) (periplasm) (No1), encoded by ldtD [b0925].
- 2.9804e-08 prot_P39176 [cytosol] + pmet_MLDCP1App [periplasm] → Two disacharide linked murein units, tripeptide crosslinked tetrapeptide (A2pm->D-ala) (middle of chain) [periplasm] + D-Alanyl-D-alanine [periplasm]. Murein L,D-carboxypeptidase (murein5px4p) (periplasm) (No2), encoded by ldtA [b1990].
- 2.9804e-08 prot_P75954 [cytosol] + pmet_MLDCP1App [periplasm] → Two disacharide linked murein units, tripeptide crosslinked tetrapeptide (A2pm->D-ala) (middle of chain) [periplasm] + D-Alanyl-D-alanine [periplasm]. Murein L,D-carboxypeptidase (murein5px4p) (periplasm) (No3), encoded by ldtC [b1113].
- 2.9804e-08 prot_P76193 [cytosol] + pmet_MLDCP1App [periplasm] → Two disacharide linked murein units, tripeptide crosslinked tetrapeptide (A2pm->D-ala) (middle of chain) [periplasm] + D-Alanyl-D-alanine [periplasm]. Murein L,D-carboxypeptidase (murein5px4p) (periplasm) (No4), encoded by ldtE [b1678].
- 2.9804e-08 prot_P0AAX8 [cytosol] + pmet_MLDCP1App [periplasm] → Two disacharide linked murein units, tripeptide crosslinked tetrapeptide (A2pm->D-ala) (middle of chain) [periplasm] + D-Alanyl-D-alanine [periplasm]. Murein L,D-carboxypeptidase (murein5px4p) (periplasm) (No5), encoded by ldtB [b0819].
- ATP [cytosol] + Phosphatidylethanolamine (ditetradec-7-enoyl, n-C14:1) [cytosol] + H2O [cytosol] + 9.7466e-07 prot_P60752 [cytosol] → H+ [cytosol] + ADP [cytosol] + Phosphate [cytosol] + Phosphatidylethanolamine (ditetradec-7-enoyl, n-C14:1) [periplasm]. Phosphatidylethanolamine transport via ABC system (n-C14:1, periplasm) (No1), encoded by msbA [b0914].
- H2O [periplasm] + Phosphatidylethanolamine (ditetradec-7-enoyl, n-C14:1) [periplasm] + 3.3069e-06 prot_P0A921 [cytosol] → H+ [periplasm] + Tetradecenoate (n-C14:1) [periplasm] + 1-Acyl-sn-glycero-3-phosphoethanolamine (n-C14:1) [periplasm]. Phospholipase A2 (phosphatidylethanolamine, n-C14:1) (periplasm) (No1), encoded by pldA [b3821].
- H2O [periplasm] + 1-Acyl-sn-glycero-3-phosphoethanolamine (n-C14:1) [periplasm] + 2.4582e-08 prot_P0ADA1 [cytosol] → H+ [periplasm] + Sn-Glycero-3-phosphoethanolamine [periplasm] + Tetradecenoate (n-C14:1) [periplasm]. Lysophospholipase L1 (2-acylglycerophosphoethanolamine, n-C14:1) (periplasm) (No1), encoded by tesA [b0494].
- H2O [periplasm] + Sn-Glycero-3-phosphoethanolamine [periplasm] + 8.4175e-05 prot_P09394 [cytosol] → H+ [periplasm] + Glycerol 3-phosphate [periplasm] + Ethanolamine [periplasm]. Glycerophosphodiester phosphodiesterase (Glycerophosphoethanolamine) (No1), encoded by glpQ [b2239].
- H2O [periplasm] + Phosphatidylethanolamine (ditetradec-7-enoyl, n-C14:1) [periplasm] + 3.3069e-06 prot_P0A921 [cytosol] → H+ [periplasm] + 2-Acyl-sn-glycero-3-phosphoethanolamine (n-C14:1) [periplasm] + Tetradecenoate (n-C14:1) [periplasm]. Phospholipase A1 (phosphatidylethanolamine, n-C14:1) (periplasm) (No1), encoded by pldA [b3821].
- ATP [cytosol] + Phosphatidylethanolamine [cytosol] + H2O [cytosol] + 9.7466e-07 prot_P60752 [cytosol] → H+ [cytosol] + ADP [cytosol] + Phosphate [cytosol] + Phosphatidylethanolamine [periplasm]. Phosphatidylethanolamine transport via ABC system (n-C16:0, periplasm) (No1), encoded by msbA [b0914].
- H2O [periplasm] + Phosphatidylethanolamine [periplasm] + 3.3069e-06 prot_P0A921 [cytosol] → Hexadecanoate (n-C16:0) [periplasm] + H+ [periplasm] + 2-Acyl-sn-glycero-3-phosphoethanolamine (n-C16:0) [periplasm]. Phospholipase A1 (phosphatidylethanolamine, n-C16:0) (periplasm) (No1), encoded by pldA [b3821].
- Applipoprotein [periplasm] + Phosphatidylethanolamine [periplasm] + 1.7581e-07 prot_P23930 [cytosol] + 1.7581e-07 prot_P69776 [cytosol] → Lipoprotein [periplasm] + 2-Acyl-sn-glycero-3-phosphoethanolamine (n-C16:0) [periplasm]. Apolipoprotein N-acyltransferase (phosphatidylethanolamine, periplasm) (No1), encoded by lpp [b1677] and lnt [b0657].
- H2O [periplasm] + Phosphatidylethanolamine [periplasm] + 3.3069e-06 prot_P0A921 [cytosol] → Hexadecanoate (n-C16:0) [periplasm] + H+ [periplasm] + 1-Acyl-sn-glycero-3-phosphoethanolamine (n-C16:0) [periplasm]. Phospholipase A2 (phosphatidylethanolamine, n-C16:0) (periplasm) (No1), encoded by pldA [b3821].
- H2O [periplasm] + 1-Acyl-sn-glycero-3-phosphoethanolamine (n-C16:0) [periplasm] + 2.4582e-08 prot_P0ADA1 [cytosol] → Hexadecanoate (n-C16:0) [periplasm] + H+ [periplasm] + Sn-Glycero-3-phosphoethanolamine [periplasm]. Lysophospholipase L1 (2-acylglycerophosphoethanolamine, n-C16:0) (periplasm) (No1), encoded by tesA [b0494].
- ATP [cytosol] + H2O [cytosol] + Phosphatidylethanolamine [cytosol] + 9.7466e-07 prot_P60752 [cytosol] → H+ [cytosol] + ADP [cytosol] + Phosphate [cytosol] + Phosphatidylethanolamine [periplasm]. Phosphatidylethanolamine transport via ABC system (n-C16:1, periplasm) (No1), encoded by msbA [b0914].
- H2O [periplasm] + Phosphatidylethanolamine [periplasm] + 3.3069e-06 prot_P0A921 [cytosol] → H+ [periplasm] + 2-Acyl-sn-glycero-3-phosphoethanolamine (n-C16:1) [periplasm] + Hexadecenoate (n-C16:1) [periplasm]. Phospholipase A1 (phosphatidylethanolamine, n-C16:1) (periplasm) (No1), encoded by pldA [b3821].
- H2O [periplasm] + Phosphatidylethanolamine [periplasm] + 3.3069e-06 prot_P0A921 [cytosol] → H+ [periplasm] + 1-Acyl-sn-glycero-3-phosphoethanolamine (n-C16:1) [periplasm] + Hexadecenoate (n-C16:1) [periplasm]. Phospholipase A2 (phosphatidylethanolamine, n-C16:1) (periplasm) (No1), encoded by pldA [b3821].
- H2O [periplasm] + 1-Acyl-sn-glycero-3-phosphoethanolamine (n-C16:1) [periplasm] + 2.4582e-08 prot_P0ADA1 [cytosol] → H+ [periplasm] + Sn-Glycero-3-phosphoethanolamine [periplasm] + Hexadecenoate (n-C16:1) [periplasm]. Lysophospholipase L1 (2-acylglycerophosphoethanolamine, n-C16:1) (periplasm) (No1), encoded by tesA [b0494].
- ATP [cytosol] + H2O [cytosol] + Phosphatidylglycerol (ditetradecanoyl, n-C14:0) [cytosol] + 9.7466e-07 prot_P60752 [cytosol] → H+ [cytosol] + ADP [cytosol] + Phosphate [cytosol] + Phosphatidylglycerol (ditetradecanoyl, n-C14:0) [periplasm]. Phosphatidylglycerol transport via ABC system (n-C14:0, periplasm) (No1), encoded by msbA [b0914].
- ATP [cytosol] + H2O [cytosol] + Phosphatidylglycerol (ditetradec-7-enoyl, n-C14:1) [cytosol] + 9.7466e-07 prot_P60752 [cytosol] → H+ [cytosol] + Phosphatidylglycerol (ditetradec-7-enoyl, n-C14:1) [periplasm] + ADP [cytosol] + Phosphate [cytosol]. Phosphatidylglycerol transport via ABC system (n-C14:1, periplasm) (No1), encoded by msbA [b0914].
- 2.9804e-08 prot_P75954 [cytosol] + pmet_MLDCP2App [periplasm] → D-Alanyl-D-alanine [periplasm] + Two linked disacharide pentapeptide and tripeptide murein units (uncrosslinked, middle of chain) [periplasm]. Murein L,D-carboxypeptidase (murein5p5p) (periplasm) (No1), encoded by ldtC [b1113].
- 2.9804e-08 prot_P76193 [cytosol] + pmet_MLDCP2App [periplasm] → D-Alanyl-D-alanine [periplasm] + Two linked disacharide pentapeptide and tripeptide murein units (uncrosslinked, middle of chain) [periplasm]. Murein L,D-carboxypeptidase (murein5p5p) (periplasm) (No2), encoded by ldtE [b1678].
- 2.9804e-08 prot_P0AAX8 [cytosol] + pmet_MLDCP2App [periplasm] → D-Alanyl-D-alanine [periplasm] + Two linked disacharide pentapeptide and tripeptide murein units (uncrosslinked, middle of chain) [periplasm]. Murein L,D-carboxypeptidase (murein5p5p) (periplasm) (No3), encoded by ldtB [b0819].
- 2.9804e-08 prot_P22525 [cytosol] + pmet_MLDCP2App [periplasm] → D-Alanyl-D-alanine [periplasm] + Two linked disacharide pentapeptide and tripeptide murein units (uncrosslinked, middle of chain) [periplasm]. Murein L,D-carboxypeptidase (murein5p5p) (periplasm) (No4), encoded by ldtD [b0925].
- 2.9804e-08 prot_P39176 [cytosol] + pmet_MLDCP2App [periplasm] → D-Alanyl-D-alanine [periplasm] + Two linked disacharide pentapeptide and tripeptide murein units (uncrosslinked, middle of chain) [periplasm]. Murein L,D-carboxypeptidase (murein5p5p) (periplasm) (No5), encoded by ldtA [b1990].
- ATP [cytosol] + Phosphatidylglycerol (dioctadecanoyl, n-C18:0) [cytosol] + H2O [cytosol] + 9.7466e-07 prot_P60752 [cytosol] → H+ [cytosol] + ADP [cytosol] + Phosphate [cytosol] + Phosphatidylglycerol (dioctadecanoyl, n-C18:0) [periplasm]. Phosphatidylglycerol transport via ABC system (n-C18:0, periplasm) (No1), encoded by msbA [b0914].
- ATP [cytosol] + H2O [cytosol] + Phosphatidylglycerol (dioctadec-11-enoyl, n-C18:1) [cytosol] + 9.7466e-07 prot_P60752 [cytosol] → H+ [cytosol] + ADP [cytosol] + Phosphate [cytosol] + Phosphatidylglycerol (dioctadec-11-enoyl, n-C18:1) [periplasm]. Phosphatidylglycerol transport via ABC system (n-C18:1, periplasm) (No1), encoded by msbA [b0914].
- H2O [periplasm] + Phosphatidylglycerol (dioctadec-11-enoyl, n-C18:1) [periplasm] + 3.3069e-06 prot_P0A921 [cytosol] → 2-Acyl-sn-glycero-3-phosphoglycerol (n-C18:1) [periplasm] + Octadecenoate (n-C18:1) [periplasm] + H+ [periplasm]. Phospholipase A1 (phosphatidylglycerol, n-C18:1) (periplasm) (No1), encoded by pldA [b3821].
- H2O [periplasm] + Phosphatidylglycerol (dioctadec-11-enoyl, n-C18:1) [periplasm] + 3.3069e-06 prot_P0A921 [cytosol] → 1-Acyl-sn-glycero-3-phosphoglycerol (n-C18:1) [periplasm] + Octadecenoate (n-C18:1) [periplasm] + H+ [periplasm]. Phospholipase A2 (phosphatidylglycerol, n-C18:1) (periplasm) (No1), encoded by pldA [b3821].
- H2O [periplasm] + 1-Acyl-sn-glycero-3-phosphoglycerol (n-C18:1) [periplasm] + 2.4582e-08 prot_P0ADA1 [cytosol] → Octadecenoate (n-C18:1) [periplasm] + H+ [periplasm] + Glycerophosphoglycerol [periplasm]. Lysophospholipase L1 (2-acylglycerophosphoglycerol, n-C18:1) (periplasm) (No1), encoded by tesA [b0494].
- Phosphatidylglycerophosphate (ditetradec-7-enoyl, n-C14:1) [cytosol] + ATP [cytosol] + H2O [cytosol] + 9.7466e-07 prot_P60752 [cytosol] → H+ [cytosol] + ADP [cytosol] + Phosphate [cytosol] + Phosphatidylglycerophosphate (ditetradec-7-enoyl, n-C14:1) [periplasm]. Phosphatidylglycerophosphate transport via ABC system (n-C14:1, periplasm) (No1), encoded by msbA [b0914].
- ATP [cytosol] + Phosphatidylglycerophosphate (dihexadecanoyl, n-C16:0) [cytosol] + H2O [cytosol] + 9.7466e-07 prot_P60752 [cytosol] → H+ [cytosol] + Phosphatidylglycerophosphate (dihexadecanoyl, n-C16:0) [periplasm] + ADP [cytosol] + Phosphate [cytosol]. Phosphatidylglycerophosphate transport via ABC system (n-C16:0, periplasm) (No1), encoded by msbA [b0914].
- 1.1574e-05 prot_P18200 [cytosol] + pmet_PGPP120pp [periplasm] → Phosphatidylglycerol (didodecanoyl, n-C12:0) [periplasm] + Phosphate [periplasm]. Phosphatidylglycerol phosphate phosphatase (periplasm, n-C14:0) (No1), encoded by pgpA [b0418].
- H2O [periplasm] + Phosphatidylglycerol (didodecanoyl, n-C12:0) [periplasm] + 3.3069e-06 prot_P0A921 [cytosol] → H+ [periplasm] + 2-Acyl-sn-glycero-3-phosphoglycerol (n-C12:0) [periplasm] + Dodecanoate (n-C12:0) [periplasm]. Phospholipase A1 (phosphatidylglycerol, n-C12:0) (periplasm) (No1), encoded by pldA [b3821].
- H2O [periplasm] + Phosphatidylglycerol (didodecanoyl, n-C12:0) [periplasm] + 3.3069e-06 prot_P0A921 [cytosol] → H+ [periplasm] + Dodecanoate (n-C12:0) [periplasm] + 1-Acyl-sn-glycero-3-phosphoglycerol (n-C12:0) [periplasm]. Phospholipase A2 (phosphatidylglycerol, n-C12:0) (periplasm) (No1), encoded by pldA [b3821].
- H2O [periplasm] + 1-Acyl-sn-glycero-3-phosphoglycerol (n-C12:0) [periplasm] + 2.4582e-08 prot_P0ADA1 [cytosol] → H+ [periplasm] + Glycerophosphoglycerol [periplasm] + Dodecanoate (n-C12:0) [periplasm]. Lysophospholipase L1 (2-acylglycerophosphoglycerol, n-C12:0) (periplasm) (No1), encoded by tesA [b0494].
- 9.5785e-07 prot_P0A924 [cytosol] + pmet_PGPP120pp [periplasm] → Phosphatidylglycerol (didodecanoyl, n-C12:0) [periplasm] + Phosphate [periplasm]. Phosphatidylglycerol phosphate phosphatase (periplasm, n-C14:0) (No2), encoded by pgpB [b1278].
- 1.1574e-05 prot_P18200 [cytosol] + pmet_PGPP181pp [periplasm] → Phosphatidylglycerol (dioctadec-11-enoyl, n-C18:1) [periplasm] + Phosphate [periplasm]. Phosphatidylglycerol phosphate phosphatase (periplasm, n-C18:1) (No1), encoded by pgpA [b0418].
- 9.5785e-07 prot_P0A924 [cytosol] + pmet_PGPP181pp [periplasm] → Phosphatidylglycerol (dioctadec-11-enoyl, n-C18:1) [periplasm] + Phosphate [periplasm]. Phosphatidylglycerol phosphate phosphatase (periplasm, n-C18:1) (No2), encoded by pgpB [b1278].
- ATP [cytosol] + H2O [cytosol] + Phosphatidylglycerophosphate (dioctadecanoyl, n-C18:0) [cytosol] + 9.7466e-07 prot_P60752 [cytosol] → H+ [cytosol] + ADP [cytosol] + Phosphate [cytosol] + Phosphatidylglycerophosphate (dioctadecanoyl, n-C18:0) [periplasm]. Phosphatidylglycerophosphate transport via ABC system (n-C18:0, periplasm) (No1), encoded by msbA [b0914].
- 1,2-ditetradecanoyl-sn-glycerol 3-phosphate [cytosol] + ATP [cytosol] + H2O [cytosol] + 9.7466e-07 prot_P60752 [cytosol] → H+ [cytosol] + ADP [cytosol] + Phosphate [cytosol] + 1,2-ditetradecanoyl-sn-glycerol 3-phosphate [periplasm]. Phosphatidate transport via ABC system (n-C14:0, periplasm) (No1), encoded by msbA [b0914].
- H2O [periplasm] + 1,2-ditetradecanoyl-sn-glycerol 3-phosphate [periplasm] + 9.5785e-07 prot_P0A924 [cytosol] → 1,2-Diacyl-sn-glycerol (ditetradecanoyl, n-C14:0) [periplasm] + Phosphate [periplasm]. Phosphatidate phosphatase (periplasmic, n-C14:0) (No1), encoded by pgpB [b1278].
- H2O [periplasm] + 1,2-ditetradecanoyl-sn-glycerol 3-phosphate [periplasm] + 3.3069e-06 prot_P0A921 [cytosol] → H+ [periplasm] + Tetradecanoate (n-C14:0) [periplasm] + 1-tetradecanoyl-sn-glycerol 3-phosphate [periplasm]. Phospholipase A2 (phosphatidate, n-C14:0) (periplasm) (No1), encoded by pldA [b3821].
- H2O [periplasm] + 1-tetradecanoyl-sn-glycerol 3-phosphate [periplasm] + 2.4582e-08 prot_P0ADA1 [cytosol] → H+ [periplasm] + Tetradecanoate (n-C14:0) [periplasm] + Glycerol 3-phosphate [periplasm]. Lysophospholipase L1 (2-acylglycerophosphotidate, n-C14:0) (periplasm) (No1), encoded by tesA [b0494].
- H2O [periplasm] + 1,2-ditetradecanoyl-sn-glycerol 3-phosphate [periplasm] + 3.3069e-06 prot_P0A921 [cytosol] → 2-tetradecanoyl-sn-glycerol 3-phosphate [periplasm] + Tetradecanoate (n-C14:0) [periplasm]. Phospholipase A1 (phosphatidate, n-C14:0) (periplasm) (No1), encoded by pldA [b3821].
- 1.2513e-07 prot_P0AEB2 [cytosol] + pmet_MDDCP5pp [periplasm] → D-Alanine [periplasm] + Two linked disacharide tetrapeptide and tripeptide murein units (uncrosslinked, middle of chain) [periplasm]. Murein D,D-carboxypeptidase (murein5p3p) (periplasm) (No1), encoded by dacA [b0632].
- 2.4582e-08 prot_P24228 [cytosol] + pmet_MDDCP5pp [periplasm] → D-Alanine [periplasm] + Two linked disacharide tetrapeptide and tripeptide murein units (uncrosslinked, middle of chain) [periplasm]. Murein D,D-carboxypeptidase (murein5p3p) (periplasm) (No2), encoded by dacB [b3182].
- 0.00010288 prot_P08506 [cytosol] + pmet_MDDCP5pp [periplasm] → D-Alanine [periplasm] + Two linked disacharide tetrapeptide and tripeptide murein units (uncrosslinked, middle of chain) [periplasm]. Murein D,D-carboxypeptidase (murein5p3p) (periplasm) (No3), encoded by dacC [b0839].
- 0.00010288 prot_P33013 [cytosol] + pmet_MDDCP5pp [periplasm] → D-Alanine [periplasm] + Two linked disacharide tetrapeptide and tripeptide murein units (uncrosslinked, middle of chain) [periplasm]. Murein D,D-carboxypeptidase (murein5p3p) (periplasm) (No4), encoded by dacD [b2010].
- 2.4582e-08 prot_P77619 [cytosol] + pmet_MDDCP5pp [periplasm] → D-Alanine [periplasm] + Two linked disacharide tetrapeptide and tripeptide murein units (uncrosslinked, middle of chain) [periplasm]. Murein D,D-carboxypeptidase (murein5p3p) (periplasm) (No5), encoded by yfeW [b2430].
- 2.4582e-08 prot_P0AD70 [cytosol] + pmet_MDDCP5pp [periplasm] → D-Alanine [periplasm] + Two linked disacharide tetrapeptide and tripeptide murein units (uncrosslinked, middle of chain) [periplasm]. Murein D,D-carboxypeptidase (murein5p3p) (periplasm) (No6), encoded by ampH [b0376].
- pmet_MLTGY3pp [periplasm] + 3.2039e-07 prot_P0AGC3 [cytosol] → 2 N-Acetyl-D-glucosamine(anhydrous)N-Acetylmuramyl-tripeptide [periplasm]. Murein lytic transglycosylase (murein3p3p) (periplasm) (No1), encoded by slt [b4392].
- pmet_MLTGY3pp [periplasm] + 3.2039e-07 prot_P0A935 [cytosol] → 2 N-Acetyl-D-glucosamine(anhydrous)N-Acetylmuramyl-tripeptide [periplasm]. Murein lytic transglycosylase (murein3p3p) (periplasm) (No2), encoded by mltA [b2813].
- pmet_MLTGY3pp [periplasm] + 3.2039e-07 prot_P41052 [cytosol] → 2 N-Acetyl-D-glucosamine(anhydrous)N-Acetylmuramyl-tripeptide [periplasm]. Murein lytic transglycosylase (murein3p3p) (periplasm) (No3), encoded by mltB [b2701].
- pmet_MLTGY3pp [periplasm] + 3.2039e-07 prot_P0C960 [cytosol] → 2 N-Acetyl-D-glucosamine(anhydrous)N-Acetylmuramyl-tripeptide [periplasm]. Murein lytic transglycosylase (murein3p3p) (periplasm) (No4), encoded by emtA [b1193].
- pmet_MLTGY3pp [periplasm] + 3.2039e-07 prot_P0C066 [cytosol] → 2 N-Acetyl-D-glucosamine(anhydrous)N-Acetylmuramyl-tripeptide [periplasm]. Murein lytic transglycosylase (murein3p3p) (periplasm) (No5), encoded by mltC [b2963].
- pmet_MLTGY3pp [periplasm] + 3.2039e-07 prot_P0AGC5 [cytosol] → 2 N-Acetyl-D-glucosamine(anhydrous)N-Acetylmuramyl-tripeptide [periplasm]. Murein lytic transglycosylase (murein3p3p) (periplasm) (No6), encoded by mltF [b2558].
- pmet_MLTGY3pp [periplasm] + 3.2039e-07 prot_P0AEZ7 [cytosol] → 2 N-Acetyl-D-glucosamine(anhydrous)N-Acetylmuramyl-tripeptide [periplasm]. Murein lytic transglycosylase (murein3p3p) (periplasm) (No7), encoded by mltD [b0211].
- pmet_MLTGY3pp [periplasm] + 3.2039e-07 prot_P28306 [cytosol] → 2 N-Acetyl-D-glucosamine(anhydrous)N-Acetylmuramyl-tripeptide [periplasm]. Murein lytic transglycosylase (murein3p3p) (periplasm) (No8), encoded by mltG [b1097].
- 1.2513e-07 prot_P0AEB2 [cytosol] + pmet_MDDCP4pp [periplasm] → Two linked disacharide tetrapeptide murein units (uncrosslinked, middle of chain) [periplasm] + D-Alanine [periplasm]. Murein D,D-carboxypeptidase (murein5p4p) (periplasm) (No1), encoded by dacA [b0632].
- 2.4582e-08 prot_P24228 [cytosol] + pmet_MDDCP4pp [periplasm] → Two linked disacharide tetrapeptide murein units (uncrosslinked, middle of chain) [periplasm] + D-Alanine [periplasm]. Murein D,D-carboxypeptidase (murein5p4p) (periplasm) (No2), encoded by dacB [b3182].
- 0.00010288 prot_P08506 [cytosol] + pmet_MDDCP4pp [periplasm] → Two linked disacharide tetrapeptide murein units (uncrosslinked, middle of chain) [periplasm] + D-Alanine [periplasm]. Murein D,D-carboxypeptidase (murein5p4p) (periplasm) (No3), encoded by dacC [b0839].
- 0.00010288 prot_P33013 [cytosol] + pmet_MDDCP4pp [periplasm] → Two linked disacharide tetrapeptide murein units (uncrosslinked, middle of chain) [periplasm] + D-Alanine [periplasm]. Murein D,D-carboxypeptidase (murein5p4p) (periplasm) (No4), encoded by dacD [b2010].
- 2.4582e-08 prot_P77619 [cytosol] + pmet_MDDCP4pp [periplasm] → Two linked disacharide tetrapeptide murein units (uncrosslinked, middle of chain) [periplasm] + D-Alanine [periplasm]. Murein D,D-carboxypeptidase (murein5p4p) (periplasm) (No5), encoded by yfeW [b2430].
- 2.4582e-08 prot_P0AD70 [cytosol] + pmet_MDDCP4pp [periplasm] → Two linked disacharide tetrapeptide murein units (uncrosslinked, middle of chain) [periplasm] + D-Alanine [periplasm]. Murein D,D-carboxypeptidase (murein5p4p) (periplasm) (No6), encoded by ampH [b0376].
- 0.00020886 prot_P0A6H8 [cytosol] + pmet_CLPNS140pp [periplasm] → Cardiolipin (tetratetradecanoyl, n-C14:0) [periplasm] + Glycerol [periplasm]. Cardiolipin synthase (periplasmic, n-C14:0) (No1), encoded by clsA [b1249].
- 0.00020886 prot_P0AA84 [cytosol] + pmet_CLPNS140pp [periplasm] → Cardiolipin (tetratetradecanoyl, n-C14:0) [periplasm] + Glycerol [periplasm]. Cardiolipin synthase (periplasmic, n-C14:0) (No2), encoded by clsB [b0789].
- 0.00020886 prot_P0A6H8 [cytosol] + pmet_CLPNS141pp [periplasm] → Cardiolipin (tetratetradec-7-enoyl, n-C14:1) [periplasm] + Glycerol [periplasm]. Cardiolipin synthase (periplasmic, n-C14:1) (No1), encoded by clsA [b1249].
- 0.00020886 prot_P0AA84 [cytosol] + pmet_CLPNS141pp [periplasm] → Cardiolipin (tetratetradec-7-enoyl, n-C14:1) [periplasm] + Glycerol [periplasm]. Cardiolipin synthase (periplasmic, n-C14:1) (No2), encoded by clsB [b0789].
- Phosphatidylglycerol (didodecanoyl, n-C12:0) [cytosol] + ATP [cytosol] + H2O [cytosol] + 9.7466e-07 prot_P60752 [cytosol] → H+ [cytosol] + ADP [cytosol] + Phosphate [cytosol] + Phosphatidylglycerol (didodecanoyl, n-C12:0) [periplasm]. Phosphatidylglycerol transport via ABC system (n-C12:0, periplasm) (No1), encoded by msbA [b0914].
- ATP [cytosol] + H2O [cytosol] + Phosphatidylethanolamine (ditetradecanoyl, n-C14:0) [cytosol] + 9.7466e-07 prot_P60752 [cytosol] → H+ [cytosol] + Phosphatidylethanolamine (ditetradecanoyl, n-C14:0) [periplasm] + ADP [cytosol] + Phosphate [cytosol]. Phosphatidylethanolamine transport via ABC system (n-C14:0, periplasm) (No1), encoded by msbA [b0914].
- Phosphatidylethanolamine (ditetradecanoyl, n-C14:0) [periplasm] + H2O [periplasm] + 3.3069e-06 prot_P0A921 [cytosol] → 2-Acyl-sn-glycero-3-phosphoethanolamine (n-C14:0) [periplasm] + H+ [periplasm] + Tetradecanoate (n-C14:0) [periplasm]. Phospholipase A1 (phosphatidylethanolamine, n-C14:0) (periplasm) (No1), encoded by pldA [b3821].
- Phosphatidylethanolamine (ditetradecanoyl, n-C14:0) [periplasm] + H2O [periplasm] + 3.3069e-06 prot_P0A921 [cytosol] → H+ [periplasm] + Tetradecanoate (n-C14:0) [periplasm] + 1-Acyl-sn-glycero-3-phosphoethanolamine (n-C14:0) [periplasm]. Phospholipase A2 (phosphatidylethanolamine, n-C14:0) (periplasm) (No1), encoded by pldA [b3821].
- H2O [periplasm] + 1-Acyl-sn-glycero-3-phosphoethanolamine (n-C14:0) [periplasm] + 2.4582e-08 prot_P0ADA1 [cytosol] → H+ [periplasm] + Sn-Glycero-3-phosphoethanolamine [periplasm] + Tetradecanoate (n-C14:0) [periplasm]. Lysophospholipase L1 (2-acylglycerophosphoethanolamine, n-C14:0) (periplasm) (No1), encoded by tesA [b0494].